# Cardiolipin Biosynthesis CL(15:0/a-17:0/i-21:0/23:0) (SMP0222793)

Organism: Homo sapiens
Category: Metabolite Pathway / Metabolic

## Summary
Cardiolipin (CL) is an important component of the inner mitochondrial membrane where it constitutes about 20% of the total lipid composition. It is essential for the optimal function of numerous enzymes that are involved in mitochondrial energy metabolism (Wikipedia). Cardiolipin biosynthesis occurs mainly in the mitochondria, but there also exists an alternative synthesis route for CDP-diacylglycerol that takes place in the endoplasmic reticulum. This second route may supplement this pathway. All membrane-localized enzymes are coloured dark green in the image. First, dihydroxyacetone phosphate (or glycerone phosphate) from glycolysis is used by the cytosolic enzyme glycerol-3-phosphate dehydrogenase [NAD(+)] to synthesize sn-glycerol 3-phosphate. Second, the mitochondrial outer membrane enzyme glycerol-3-phosphate acyltransferase esterifies an acyl-group to the sn-1 position of sn-glycerol 3-phosphate to form 1-acyl-sn-glycerol 3-phosphate (lysophosphatidic acid or LPA). Third, the enzyme 1-acyl-sn-glycerol-3-phosphate acyltransferase converts LPA into phosphatidic acid (PA or 1,2-diacyl-sn-glycerol 3-phosphate) by esterifying an acyl-group to the sn-2 position of the glycerol backbone. PA is then transferred to the inner mitochondrial membrane to continue cardiolipin synthesis. Fourth, magnesium-dependent phosphatidate cytidylyltransferase catalyzes the conversion of PA into CDP-diacylglycerol. Fifth, CDP-diacylglycerol--glycerol-3-phosphate 3-phosphatidyltransferase synthesizes phosphatidylglycerophosphate (PGP). Sixth, phosphatidylglycerophosphatase and protein-tyrosine phosphatase dephosphorylates PGP to form phosphatidylglycerol (PG). Last, cardiolipin synthase catalyzes the synthesis of cardiolipin by transferring a phosphatidyl group from a second CDP-diacylglycerol to PG. It requires a divalent metal cation cofactor.

## Proteins
Glycerol-3-phosphate dehydrogenase [NAD(+)], cytoplasmic (GPD1, P21695); 1-Acyl-sn-glycerol-3-phosphate acyltransferase epsilon (AGPAT5, Q9NUQ2); Phosphatidate cytidylyltransferase 2 (CDS2, O95674); CDP-diacylglycerol--glycerol-3-phosphate 3-phosphatidyltransferase, mitochondrial (PGS1, Q32NB8); Phosphatidylglycerophosphatase and protein-tyrosine phosphatase 1 (PTPMT1, Q8WUK0); Cardiolipin synthase (CRLS1, Q9UJA2); Glycerol-3-phosphate acyltransferase

## Genes in the diagram
GPAM

## Metabolites
CDP-DG(15:0/15:0); Coenzyme A; Cytidine monophosphate; Cytidine triphosphate; Dihydroxyacetone phosphate; Glycerol 3-phosphate; Hydrogen Ion; LysoPA(15:0/0:0); NAD; NADH; Oleoyl-CoA; PA(15:0/15:0); PG(16:0/16:0); PGP(15:0/15:0); Phosphate; Pyrophosphate; Tetradecanoyl-CoA ; Water

## Reactions among these elements
1. Dihydroxyacetone phosphate + NADH => Glycerol 3-phosphate + NAD; enzyme: Glycerol-3-phosphate dehydrogenase [NAD(+)], cytoplasmic (GPD1)
2. CDP-DG(15:0/15:0) + Glycerol 3-phosphate => PGP(15:0/15:0) + Cytidine monophosphate; enzyme: CDP-diacylglycerol--glycerol-3-phosphate 3-phosphatidyltransferase, mitochondrial

## References
PMID 16678169, PMID 21173190, PMID 22409430, PMID 16460752, PMID 24549054, PMID 7772607, PMID 14702039, PMID 17974005